One subsystem of Shewanella_sp_S7_bc7_testmultiplegenomes (TheMEMOLab/SalmonMicrobialGenomeAtlas_SMGA), a genome-scale metabolic model of Shewanella sp. S7: 11 reactions and 10 genes.
The model file names no subsystems; reactions are grouped by the subsystem or pathway that their identifiers have in BiGG, VMH, KEGG or MetaCyc, so a group may be only a fragment of its pathway.

- NAD+ + L-Malate ⇌ H+ + NADH + Oxaloacetate in the cytosol. S malate NAD plus oxidoreductase (EC 1.1.1.299, 1.1.1.37), encoded by Shewanella_sp._S7_bc7__testmultiplegenomes.RAST.CDS.1798.
- H2O + Acetyl-CoA + Oxaloacetate → H+ + CoA + Citrate in the cytosol. acetyl CoA oxaloacetate C acetyltransferase thioester hydrolysing (EC 2.3.3.1, 2.3.3.16, 2.3.3.3), encoded by Shewanella_sp._S7_bc7__testmultiplegenomes.RAST.CDS.614.
- Citrate ⇌ H2O + Cis-Aconitate in the cytosol. citrate hydro lyase cis aconitate forming (EC 4.2.1.3, 4.2.1.4), encoded by Shewanella_sp._S7_bc7__testmultiplegenomes.RAST.CDS.2040.
- Isocitrate ⇌ H2O + Cis-Aconitate in the cytosol. isocitrate hydro lyase cis aconitate forming (EC 4.2.1.3), encoded by Shewanella_sp._S7_bc7__testmultiplegenomes.RAST.CDS.2040.
- ATP + CoA + Succinate ⇌ ADP + Phosphate + Succinyl-CoA in the cytosol. Succinate CoA ligase ADP forming (EC 6.2.1.5), encoded by Shewanella_sp._S7_bc7__testmultiplegenomes.RAST.CDS.606 and Shewanella_sp._S7_bc7__testmultiplegenomes.RAST.CDS.607.
- Succinyl-CoA + Dihydrolipoamide ⇌ CoA + S-Succinyldihydrolipoamide in the cytosol. succinyl CoA enzyme N6 dihydrolipoyllysine S succinyltransferase (EC 2.3.1.61), encoded by Shewanella_sp._S7_bc7__testmultiplegenomes.RAST.CDS.608.
- 3-Carboxy-1-hydroxypropyl-ThPP + Lipoamide ⇌ Thiamine diphosphate + S-Succinyldihydrolipoamide in the cytosol. R03316 (EC 1.2.4.2), encoded by Shewanella_sp._S7_bc7__testmultiplegenomes.RAST.CDS.609.
- H+ + Thiamine diphosphate + 2-Oxoglutarate → CO2 + 3-Carboxy-1-hydroxypropyl-ThPP in the cytosol. R00621 (EC 1.2.4.2), encoded by Shewanella_sp._S7_bc7__testmultiplegenomes.RAST.CDS.609.
- L-Malate ⇌ H2O + Fumarate in the cytosol. S malate hydro lyase fumarate forming (EC 4.2.1.2), encoded by Shewanella_sp._S7_bc7__testmultiplegenomes.RAST.CDS.3148 or Shewanella_sp._S7_bc7__testmultiplegenomes.RAST.CDS.34.
- NADP+ + Isocitrate ⇌ H+ + NADPH + Oxalatosuccinate(3-) in the cytosol. Isocitrate NADP plus oxidoreductase (EC 1.1.1.42), encoded by Shewanella_sp._S7_bc7__testmultiplegenomes.RAST.CDS.568.
- H+ + Oxalatosuccinate(3-) → CO2 + 2-Oxoglutarate in the cytosol. oxalosuccinate carboxy lyase 2 oxoglutarate forming (EC 1.1.1.42, 4.1.1.-), encoded by Shewanella_sp._S7_bc7__testmultiplegenomes.RAST.CDS.568.

Subsystem: Citrate cycle (TCA cycle)